Pathway: Metabolic pathways - Curtobacterium sp. MR_MD2014 (part 3 of 6)
KEGG pathway cum01100
Organism: Curtobacterium sp. MR_MD2014 (Prokaryotes > Bacteria > Actinomycetota > Curtobacterium)
Genes are placed on KEGG's reference pathway by orthology. The organism may not use every step.

De novo pyrimidine biosynthesis, glutamine (+ PRPP) => UMP (module M00051, partly present):
6. Orotidine 5'-phosphate <=> UMP. Orotidine 5'-phosphate <=> UMP + CO2 (R00965, EC 4.1.1.23). Catalysed by orotidine-5'-phosphate decarboxylase: NI26_08780.

Leucine degradation, leucine => acetoacetate + acetyl-CoA (module M00036, partly present):
1. L-Leucine <=> 4-Methyl-2-oxopentanoate. L-Leucine + 2-Oxoglutarate <=> 4-Methyl-2-oxopentanoate + L-Glutamate (R01090, EC 2.6.1.42). Catalysed by branched-chain amino acid aminotransferase: NI26_10000.
2. 4-Methyl-2-oxopentanoate + Enzyme N6-(lipoyl)lysine => [Dihydrolipoyllysine-residue (2-methylpropanoyl)transferase] S-(3-methylbutanoyl)dihydrolipoyllysine. 4-Methyl-2-oxopentanoate + Thiamin diphosphate <=> 3-Methyl-1-hydroxybutyl-ThPP + CO2 (R07601, EC 1.2.4.4). Catalysed by 2-oxoisovalerate dehydrogenase E1 component subunit alpha: NI26_01750; 2-oxoisovalerate dehydrogenase E1 component subunit beta: NI26_01755. Then: 3-Methyl-1-hydroxybutyl-ThPP + Enzyme N6-(lipoyl)lysine <=> [Dihydrolipoyllysine-residue (2-methylpropanoyl)transferase] S-(3-methylbutanoyl)dihydrolipoyllysine + Thiamin diphosphate (R07602, EC 1.2.4.4). Catalysed by 2-oxoisovalerate dehydrogenase E1 component subunit alpha: NI26_01750; 2-oxoisovalerate dehydrogenase E1 component subunit beta: NI26_01755.
3. [Dihydrolipoyllysine-residue (2-methylpropanoyl)transferase] S-(3-methylbutanoyl)dihydrolipoyllysine <=> 3-Methylbutanoyl-CoA + Enzyme N6-(dihydrolipoyl)lysine. 3-Methylbutanoyl-CoA + Enzyme N6-(dihydrolipoyl)lysine <=> CoA + [Dihydrolipoyllysine-residue (2-methylpropanoyl)transferase] S-(3-methylbutanoyl)dihydrolipoyllysine (R04097, EC 2.3.1.168). Catalysed by 2-oxoisovalerate dehydrogenase E2 component (dihydrolipoyl transacylase): NI26_01760.
4. Enzyme N6-(dihydrolipoyl)lysine <=> Enzyme N6-(lipoyl)lysine. Reaction R07618 (NI26_07190), as in step 6 of module M00009.
5. From the product of step 3: 3-Methylbutanoyl-CoA <=> 3-Methylcrotonyl-CoA. 3-Methylbutanoyl-CoA + FAD <=> 3-Methylcrotonyl-CoA + FADH2 (R04095, EC 1.3.8.7). Catalysed by acyl-CoA dehydrogenase: NI26_06870.
6. 3-Methylcrotonyl-CoA <=> 3-Methylglutaconyl-CoA. Reaction R04138. No gene is listed for this step.
7. 3-Methylglutaconyl-CoA <=> (S)-3-Hydroxy-3-methylglutaryl-CoA. Reaction R02085. No gene is listed for this step.
8. (S)-3-Hydroxy-3-methylglutaryl-CoA <=> Acetoacetate. Reaction R01360. No gene is listed for this step.

Heme biosynthesis, plants and bacteria, glutamate => heme (module M00121, partly present):
1. L-Glutamate <=> L-Glutamyl-tRNA(Glu). tRNA(Glu) + L-Glutamate + ATP <=> L-Glutamyl-tRNA(Glu) + Diphosphate + AMP (R05578, EC 6.1.1.17). Catalysed by glutamyl-tRNA synthetase: NI26_09975.
2. L-Glutamyl-tRNA(Glu) <=> (S)-4-Amino-5-oxopentanoate. L-Glutamyl-tRNA(Glu) + NADPH + H+ <=> (S)-4-Amino-5-oxopentanoate + tRNA(Glu) + NADP+ (R04109, EC 1.2.1.70). Catalysed by glutamyl-tRNA reductase: NI26_00440.
3. (S)-4-Amino-5-oxopentanoate <=> 5-Aminolevulinate. 5-Aminolevulinate <=> (S)-4-Amino-5-oxopentanoate (R02272, EC 5.4.3.8). Catalysed by glutamate-1-semialdehyde 2,1-aminomutase: NI26_00495.
4. 5-Aminolevulinate <=> Porphobilinogen. 2 5-Aminolevulinate <=> Porphobilinogen + 2 H2O (R00036, EC 4.2.1.24). Catalysed by porphobilinogen synthase: NI26_00490.
5. Porphobilinogen <=> Hydroxymethylbilane. Reaction R00084. No gene is listed for this step.
6. Hydroxymethylbilane <=> Uroporphyrinogen III. Reaction R03165. No gene is listed for this step.
7. Uroporphyrinogen III <=> Coproporphyrinogen III. Reaction R03197. No gene is listed for this step.
8. Coproporphyrinogen III <=> Protoporphyrinogen IX. Reaction R03220 or R06895. No gene is listed for this step.
9. Protoporphyrinogen IX <=> Protoporphyrin. Protoporphyrinogen IX + 3 Oxygen <=> Protoporphyrin + 3 Hydrogen peroxide (R03222, EC 1.3.3.4). Catalysed by protoporphyrinogen/coproporphyrinogen III oxidase: NI26_00450.
10. Protoporphyrin <=> Heme. Protoporphyrin + Fe2+ <=> Heme + 2 H+ (R00310, EC 4.98.1.1). Catalysed by protoporphyrin/coproporphyrin ferrochelatase: NI26_00475.

Ornithine-ammonia cycle (module M00978, partly present):
1. Ammonia <=> L-Glutamine. ATP + L-Glutamate + Ammonia <=> ADP + Orthophosphate + L-Glutamine (R00253, EC 6.3.1.2). Catalysed by glutamine synthetase: NI26_07140, NI26_07165.
2. L-Glutamine <=> Carbamoyl phosphate. Reaction R00575 (carB), as in step 1 of module M00051.
3. Carbamoyl phosphate <=> L-Citrulline. Reaction R01398 (NI26_09260, NI26_13745), as in step 1 of module M00844.
4. L-Citrulline <=> N-(L-Arginino)succinate. Reaction R01954 (NI26_13740, NI26_13975), as in step 2 of module M00844.
5. N-(L-Arginino)succinate <=> L-Arginine. Reaction R01086 (NI26_13735), as in step 3 of module M00844.
6. L-Arginine <=> CO2 + Ammonia. L-Arginine + 2 H2O <=> L-Ornithine + CO2 + 2 Ammonia (R13308, EC 3.5.3.27). Catalysed by arginine dihydrolase: NI26_00650.

Shikimate pathway, phosphoenolpyruvate + erythrose-4P => chorismate (module M00022, partly present):
1. Phosphoenolpyruvate + D-Erythrose 4-phosphate <=> 2-Dehydro-3-deoxy-D-arabino-heptonate 7-phosphate. Phosphoenolpyruvate + D-Erythrose 4-phosphate + H2O <=> 2-Dehydro-3-deoxy-D-arabino-heptonate 7-phosphate + Orthophosphate (R01826, EC 2.5.1.54). Catalysed by 3-deoxy-7-phosphoheptulonate synthase: NI26_06300.
2. 2-Dehydro-3-deoxy-D-arabino-heptonate 7-phosphate <=> 3-Dehydroquinate. 2-Dehydro-3-deoxy-D-arabino-heptonate 7-phosphate <=> 3-Dehydroquinate + Orthophosphate (R03083, EC 4.2.3.4). Catalysed by 3-dehydroquinate synthase: NI26_08840.
3. 3-Dehydroquinate <=> 3-Dehydroshikimate. 3-Dehydroquinate <=> 3-Dehydroshikimate + H2O (R03084, EC 4.2.1.10). Catalysed by 3-dehydroquinate dehydratase II: NI26_11380.
4. 3-Dehydroshikimate <=> Shikimate. Shikimate + NADP+ <=> 3-Dehydroshikimate + NADPH + H+ (R02413, EC 1.1.1.25). Catalysed by shikimate dehydrogenase: NI26_15575.
5. Shikimate <=> Shikimate 3-phosphate. Reaction R02412. No gene is listed for this step.
6. Shikimate 3-phosphate <=> 5-O-(1-Carboxyvinyl)-3-phosphoshikimate. Reaction R03460. No gene is listed for this step.
7. 5-O-(1-Carboxyvinyl)-3-phosphoshikimate <=> Chorismate. 5-O-(1-Carboxyvinyl)-3-phosphoshikimate <=> Chorismate + Orthophosphate (R01714, EC 4.2.3.5). Catalysed by chorismate synthase: NI26_08850.

Trehalose biosynthesis, D-glucose-1P => trehalose (module M00565, partly present):
1. D-Glucose 1-phosphate <=> ADP-glucose. ATP + D-Glucose 1-phosphate <=> Diphosphate + ADP-glucose (R00948, EC 2.7.7.27). Catalysed by glucose-1-phosphate adenylyltransferase: NI26_08405.
2. ADP-glucose <=> Amylose. Reaction R02421. No gene is listed for this step.
3. Amylose <=> Starch (R02110, EC 2.4.1.18). Catalysed by 1,4-alpha-glucan branching enzyme: NI26_09580.
4. Starch <=> Maltodextrin. Starch + n H2O <=> (n+1) Maltodextrin (R11261, EC 3.2.1.68). Catalysed by isoamylase: NI26_01120.
5. Maltodextrin <=> 1-alpha-D-[(1->4)-alpha-D-Glucosyl](n-1)-alpha-D-glucopyranoside (R01824, EC 5.4.99.15). Catalysed by (1->4)-alpha-D-glucan 1-alpha-D-glucosylmutase: NI26_04625.
6. 1-alpha-D-[(1->4)-alpha-D-Glucosyl](n-1)-alpha-D-glucopyranoside <=> alpha,alpha-Trehalose. 1-alpha-D-[(1->4)-alpha-D-Glucosyl](n-1)-alpha-D-glucopyranoside + H2O <=> alpha,alpha-Trehalose + Maltodextrin (R11256, EC 3.2.1.141). Catalysed by maltooligosyltrehalose trehalohydrolase: NI26_04620.

Arginine biosynthesis, glutamate => acetylcitrulline => arginine (module M00845, partly present):
1. L-Glutamate <=> N-Acetyl-L-glutamate. Acetyl-CoA + L-Glutamate <=> CoA + N-Acetyl-L-glutamate (R00259, EC 2.3.1.1). Catalysed by amino-acid N-acetyltransferase: NI26_00790; glutamate N-acetyltransferase / amino-acid N-acetyltransferase: NI26_13760.
2. N-Acetyl-L-glutamate <=> N-Acetyl-L-glutamate 5-phosphate. Reaction R02649. No gene is listed for this step.
3. N-Acetyl-L-glutamate 5-phosphate <=> N-Acetyl-L-glutamate 5-semialdehyde. N-Acetyl-L-glutamate 5-semialdehyde + Orthophosphate + NADP+ <=> N-Acetyl-L-glutamate 5-phosphate + NADPH + H+ (R03443, EC 1.2.1.38). Catalysed by N-acetyl-gamma-glutamyl-phosphate reductase: NI26_13765.
4. N-Acetyl-L-glutamate 5-semialdehyde <=> N-Acetylornithine. N-Acetylornithine + 2-Oxoglutarate <=> N-Acetyl-L-glutamate 5-semialdehyde + L-Glutamate (R02283, EC 2.6.1.11). Catalysed by acetylornithine/N-succinyldiaminopimelate aminotransferase: NI26_13750.
5. N-Acetylornithine + Carbamoyl phosphate <=> N-Acetyl-L-citrulline. Reaction R07245. No gene is listed for this step.
6. N-Acetyl-L-citrulline <=> L-Citrulline. Reaction R09107. No gene is listed for this step.
7. L-Citrulline + L-Aspartate <=> N-(L-Arginino)succinate. Reaction R01954 (NI26_13740, NI26_13975), as in step 2 of module M00844.
8. N-(L-Arginino)succinate <=> L-Arginine + Fumarate. Reaction R01086 (NI26_13735), as in step 3 of module M00844.

Heme biosynthesis, bacteria, glutamyl-tRNA => coproporphyrin III => heme (module M00926, partly present):
1. L-Glutamyl-tRNA(Glu) <=> (S)-4-Amino-5-oxopentanoate. Reaction R04109 (NI26_00440), as in step 2 of module M00121.
2. (S)-4-Amino-5-oxopentanoate <=> 5-Aminolevulinate. Reaction R02272 (NI26_00495), as in step 3 of module M00121.
3. 5-Aminolevulinate <=> Porphobilinogen. Reaction R00036 (NI26_00490), as in step 4 of module M00121.
4. Porphobilinogen <=> Hydroxymethylbilane. Reaction R00084. No gene is listed for this step.
5. Hydroxymethylbilane <=> Uroporphyrinogen III. Reaction R03165. No gene is listed for this step.
6. Uroporphyrinogen III <=> Coproporphyrinogen III. Reaction R03197. No gene is listed for this step.
7. Coproporphyrinogen III <=> Coproporphyrin III. Coproporphyrinogen III + 3 Oxygen <=> Coproporphyrin III + 3 Hydrogen peroxide (R04178, EC 1.3.3.15). Catalysed by protoporphyrinogen/coproporphyrinogen III oxidase: NI26_00450.
8. Coproporphyrin III <=> Fe-coproporphyrin III. Fe-coproporphyrin III + 2 H+ <=> Coproporphyrin III + Fe2+ (R11329, EC 4.99.1.9). Catalysed by protoporphyrin/coproporphyrin ferrochelatase: NI26_00475.
9. Fe-coproporphyrin III <=> Heme. Reaction R11522. No gene is listed for this step.

Glucuronate degradation, glucuronate => pyruvate + glyceraldehyde-3P (module M00061, partly present):
1. D-Glucuronate <=> D-Fructuronate (R01482, EC 5.3.1.12). Catalysed by glucuronate isomerase: NI26_03675.
2. D-Fructuronate <=> D-Mannonate. D-Mannonate + NAD+ <=> D-Fructuronate + NADH + H+ (R02454, EC 1.1.1.57). Catalysed by fructuronate reductase: NI26_03715.
3. D-Mannonate <=> 2-Dehydro-3-deoxy-D-gluconate. D-Mannonate <=> 2-Dehydro-3-deoxy-D-gluconate + H2O (R05606, EC 4.2.1.8). Catalysed by mannonate dehydratase: NI26_03720.
4. 2-Dehydro-3-deoxy-D-gluconate <=> 2-Dehydro-3-deoxy-6-phospho-D-gluconate. Reaction R01541. No gene is listed for this step.
5. 2-Dehydro-3-deoxy-6-phospho-D-gluconate <=> Pyruvate + D-Glyceraldehyde 3-phosphate. 2-Dehydro-3-deoxy-6-phospho-D-gluconate <=> D-Glyceraldehyde 3-phosphate + Pyruvate (R05605, EC 4.1.2.14). Catalysed by 2-dehydro-3-deoxyphosphogluconate aldolase / (4S)-4-hydroxy-2-oxoglutarate aldolase: NI26_11485.

ADP-LDmanHep biosynthesis, sedoheptulose-7P => ADP-LDmanHep (module M00064, partly present):
1. Sedoheptulose 7-phosphate <=> D-glycero-beta-D-manno-Heptose 7-phosphate (R05645, EC 5.3.1.28). Catalysed by D-sedoheptulose 7-phosphate isomerase: NI26_07920.
2. D-glycero-beta-D-manno-Heptose 7-phosphate <=> D-glycero-beta-D-manno-Heptose 1,7-bisphosphate. ATP + D-glycero-beta-D-manno-Heptose 7-phosphate <=> ADP + D-glycero-beta-D-manno-Heptose 1,7-bisphosphate (R05646, EC 2.7.1.167). Catalysed by D-beta-D-heptose 7-phosphate kinase / D-beta-D-heptose 1-phosphate adenosyltransferase: NI26_07895, NI26_07915.
3. D-glycero-beta-D-manno-Heptose 1,7-bisphosphate <=> D-glycero-beta-D-manno-Heptose 1-phosphate. D-glycero-beta-D-manno-Heptose 1,7-bisphosphate + H2O <=> D-glycero-beta-D-manno-Heptose 1-phosphate + Orthophosphate (R05647, EC 3.1.3.82). Catalysed by D-glycero-D-manno-heptose 1,7-bisphosphate phosphatase: NI26_07940.
4. D-glycero-beta-D-manno-Heptose 1-phosphate <=> ADP-D-glycero-beta-D-manno-heptose. ATP + D-glycero-beta-D-manno-Heptose 1-phosphate <=> Diphosphate + ADP-D-glycero-beta-D-manno-heptose (R05644, EC 2.7.7.70). Catalysed by D-beta-D-heptose 7-phosphate kinase / D-beta-D-heptose 1-phosphate adenosyltransferase: NI26_07895, NI26_07915.
5. ADP-D-glycero-beta-D-manno-heptose <=> ADP-L-glycero-beta-D-manno-heptose. Reaction R05176. No gene is listed for this step.

NAD biosynthesis, aspartate => quinolinate => NAD (module M00115, partly present):
1. L-Aspartate <=> Iminoaspartate. Reaction R00481 or R07410 or R07407. No gene is listed for this step.
2. Iminoaspartate <=> Quinolinate. Quinolinate + 2 H2O + Orthophosphate <=> Iminoaspartate + Glycerone phosphate (R04292, EC 2.5.1.72). Catalysed by quinolinate synthase: NI26_11415.
3. Quinolinate <=> Nicotinate D-ribonucleotide. Nicotinate D-ribonucleotide + Diphosphate + CO2 <=> Quinolinate + 5-Phospho-alpha-D-ribose 1-diphosphate (R03348, EC 2.4.2.19). Catalysed by nicotinate-nucleotide pyrophosphorylase (carboxylating): NI26_11405.
4. Nicotinate D-ribonucleotide <=> Deamino-NAD+. ATP + Nicotinate D-ribonucleotide <=> Diphosphate + Deamino-NAD+ (R03005, EC 2.7.7.18). Catalysed by nicotinate-nucleotide adenylyltransferase: NI26_05070.
5. Deamino-NAD+ <=> NAD+. ATP + Deamino-NAD+ + Ammonia <=> AMP + Diphosphate + NAD+ (R00189, EC 6.3.1.5). Catalysed by NAD+ synthase: NI26_13965.

Molybdenum cofactor biosynthesis, GTP => molybdenum cofactor (module M00880, partly present):
1. GTP <=> (8S)-3',8-Cyclo-7,8-dihydroguanosine 5'-triphosphate. GTP + S-Adenosyl-L-methionine + Reduced acceptor <=> (8S)-3',8-Cyclo-7,8-dihydroguanosine 5'-triphosphate + 5'-Deoxyadenosine + L-Methionine + Acceptor (R09394, EC 4.1.99.22). Catalysed by GTP 3',8-cyclase: NI26_12555.
2. (8S)-3',8-Cyclo-7,8-dihydroguanosine 5'-triphosphate <=> Precursor Z. (8S)-3',8-Cyclo-7,8-dihydroguanosine 5'-triphosphate + H2O <=> Precursor Z + Diphosphate (R11372, EC 4.6.1.17). Catalysed by cyclic pyranopterin monophosphate synthase: NI26_03145.
3. Precursor Z <=> Molybdopterin. Precursor Z + 2 Thiocarboxy-[sulfur-carrier protein] <=> Molybdopterin + 2 Sulfur-carrier protein (R09395, EC 2.8.1.12). Catalysed by molybdopterin synthase catalytic subunit: NI26_03155.
4. Molybdopterin <=> Adenylated molybdopterin. Reaction R09726. No gene is listed for this step.
5. Adenylated molybdopterin <=> Molybdoenzyme molybdenum cofactor. Adenylated molybdopterin + Molybdate <=> Molybdoenzyme molybdenum cofactor + AMP + H2O (R09735, EC 2.10.1.1). Catalysed by molybdopterin molybdotransferase: NI26_03140, NI26_13185.

Adenine ribonucleotide degradation, AMP => Urate (module M00958, partly present):
1. AMP <=> IMP. Reaction R00181. No gene is listed for this step.
2. IMP <=> Inosine. IMP + H2O <=> Inosine + Orthophosphate (R01126, EC 3.1.3.5). Catalysed by 5'-nucleotidase: NI26_02490.
3. From the substrate of step 1: AMP <=> Adenosine. AMP + H2O <=> Adenosine + Orthophosphate (R00183, EC 3.1.3.5). Catalysed by 5'-nucleotidase: NI26_02490.
4. Adenosine <=> Inosine. Adenosine + H2O <=> Inosine + Ammonia (R01560, EC 3.5.4.4). Catalysed by adenosine deaminase: NI26_10490.
5. Inosine <=> Hypoxanthine. Inosine + Orthophosphate <=> Hypoxanthine + alpha-D-Ribose 1-phosphate (R01863, EC 2.4.2.1). Catalysed by purine-nucleoside phosphorylase: NI26_10475.
6. Hypoxanthine <=> Xanthine. Reaction R01768 or R01769. No gene is listed for this step.
7. Xanthine <=> Urate. Reaction R02103 or R02107. No gene is listed for this step.

Phenylalanine biosynthesis, chorismate => phenylpyruvate => phenylalanine (module M00024, partly present):
1. Chorismate <=> Prephenate (R01715, EC 5.4.99.5). Catalysed by chorismate mutase: NI26_02700.
2. Prephenate <=> Phenylpyruvate. Prephenate <=> Phenylpyruvate + H2O + CO2 (R01373, EC 4.2.1.51). Catalysed by prephenate dehydratase: NI26_12530.
3. Phenylpyruvate <=> L-Phenylalanine. L-Phenylalanine + 2-Oxoglutarate <=> Phenylpyruvate + L-Glutamate (R00694, EC 2.6.1.1, 2.6.1.9). Catalysed by aspartate aminotransferase: NI26_06575, NI26_11020; histidinol-phosphate aminotransferase: NI26_01745, NI26_05425.

Tyrosine biosynthesis, chorismate => HPP => tyrosine (module M00025, partly present):
1. Chorismate <=> Prephenate. Reaction R01715 (NI26_02700), as in step 1 of module M00024.
2. Prephenate <=> 3-(4-Hydroxyphenyl)pyruvate. Prephenate + NAD+ <=> 3-(4-Hydroxyphenyl)pyruvate + CO2 + NADH + H+ (R01728, EC 1.3.1.12). Catalysed by prephenate dehydrogenase: NI26_05470.
3. 3-(4-Hydroxyphenyl)pyruvate <=> L-Tyrosine. L-Tyrosine + 2-Oxoglutarate <=> 3-(4-Hydroxyphenyl)pyruvate + L-Glutamate (R00734, EC 2.6.1.1, 2.6.1.9). Catalysed by aspartate aminotransferase: NI26_06575, NI26_11020; histidinol-phosphate aminotransferase: NI26_01745, NI26_05425.

Methionine degradation (module M00035, partly present):
1. L-Methionine <=> S-Adenosyl-L-methionine. Orthophosphate + Diphosphate + S-Adenosyl-L-methionine <=> ATP + L-Methionine + H2O (R00177, EC 2.5.1.6). Catalysed by S-adenosylmethionine synthetase: NI26_08765.
2. S-Adenosyl-L-methionine <=> S-Adenosyl-L-homocysteine. Reaction R04858. No gene is listed for this step.
3. S-Adenosyl-L-homocysteine <=> L-Homocysteine. S-Adenosyl-L-homocysteine + H2O <=> Adenosine + L-Homocysteine (R00192, EC 3.13.2.1). Catalysed by adenosylhomocysteinase: NI26_10210.
4. L-Serine + L-Homocysteine <=> L-Cystathionine. L-Serine + L-Homocysteine <=> L-Cystathionine + H2O (R01290, EC 4.2.1.22). Catalysed by cystathionine beta-synthase: NI26_10895.

C1-unit interconversion, prokaryotes (module M00140, partly present):
1. Tetrahydrofolate <=> 5,10-Methylenetetrahydrofolate. 5,10-Methylenetetrahydrofolate + Glycine + H2O <=> Tetrahydrofolate + L-Serine (R00945, EC 2.1.2.1). Catalysed by glycine hydroxymethyltransferase: NI26_14370.
2. 5,10-Methylenetetrahydrofolate <=> 5,10-Methenyltetrahydrofolate. 5,10-Methylenetetrahydrofolate + NADP+ <=> 5,10-Methenyltetrahydrofolate + NADPH (R01220, EC 1.5.1.5). Catalysed by methylenetetrahydrofolate dehydrogenase (NADP+) / methenyltetrahydrofolate cyclohydrolase: NI26_14365.
3. 5,10-Methenyltetrahydrofolate <=> 10-Formyltetrahydrofolate. 5,10-Methenyltetrahydrofolate + H2O <=> 10-Formyltetrahydrofolate + H+ (R01655, EC 3.5.4.9). Catalysed by methylenetetrahydrofolate dehydrogenase (NADP+) / methenyltetrahydrofolate cyclohydrolase: NI26_14365.
4. 10-Formyltetrahydrofolate <=> Tetrahydrofolate. Reaction R00943. No gene is listed for this step.

Isoleucine biosynthesis, pyruvate => 2-oxobutanoate (module M00535, partly present):
1. Pyruvate <=> (R)-2-Methylmalate. Reaction R07399. No gene is listed for this step.
2. (R)-2-Methylmalate <=> 2-Methylmaleate. (R)-2-Methylmalate <=> 2-Methylmaleate + H2O (R03896, EC 4.2.1.35). Catalysed by 3-isopropylmalate/(R)-2-methylmalate dehydratase large subunit: NI26_09845; 3-isopropylmalate/(R)-2-methylmalate dehydratase small subunit: NI26_09840.
3. 2-Methylmaleate <=> D-erythro-3-Methylmalate. 2-Methylmaleate + H2O <=> D-erythro-3-Methylmalate (R03898, EC 4.2.1.35). Catalysed by 3-isopropylmalate/(R)-2-methylmalate dehydratase large subunit: NI26_09845; 3-isopropylmalate/(R)-2-methylmalate dehydratase small subunit: NI26_09840.
4. D-erythro-3-Methylmalate <=> 2-Oxobutanoate. 2-Oxobutanoate + CO2 + NADH + H+ <=> D-erythro-3-Methylmalate + NAD+ (R00994, EC 1.1.1.85). Catalysed by 3-isopropylmalate dehydrogenase: NI26_10005.

Betaine degradation, bacteria, betaine => pyruvate (module M00975, partly present):
1. Betaine <=> N,N-Dimethylglycine. Reaction R13016. No gene is listed for this step.
2. N,N-Dimethylglycine <=> Sarcosine. Reaction R01564 or R01565 or R13028. No gene is listed for this step.
3. Sarcosine <=> Glycine. Sarcosine + H2O + Oxygen <=> Glycine + Formaldehyde + Hydrogen peroxide (R00610, EC 1.5.3.1). Catalysed by sarcosine oxidase: NI26_01950.
4. Glycine <=> L-Serine. Reaction R00945 (NI26_14370), as in step 1 of module M00140.
5. L-Serine <=> Pyruvate. L-Serine <=> Pyruvate + Ammonia (R00220, EC 4.3.1.17, 4.3.1.19). Catalysed by L-serine dehydratase: NI26_15570; threonine dehydratase: NI26_03840.

Phosphatidylethanolamine (PE) biosynthesis, PA => PS => PE (module M00093, partly present):
1. Phosphatidate <=> CDP-diacylglycerol. CTP + Phosphatidate <=> Diphosphate + CDP-diacylglycerol (R01799, EC 2.7.7.41). Catalysed by phosphatidate cytidylyltransferase: NI26_09620.
2. CDP-diacylglycerol <=> Phosphatidylserine. Reaction R01800. No gene is listed for this step.
3. Phosphatidylserine <=> Phosphatidylethanolamine. Phosphatidylserine <=> Phosphatidylethanolamine + CO2 (R02055, EC 4.1.1.65). Catalysed by phosphatidylserine decarboxylase: NI26_00625.

Lipoic acid biosynthesis, plants and bacteria, octanoyl-ACP => dihydrolipoyl-E2/H (module M00881, partly present):
1. Octanoyl-[acp] <=> [Lipoyl-carrier protein E2]-N6-octanoyl-L-lysine. Reaction R12427. No gene is listed for this step.
2. [Lipoyl-carrier protein E2]-N6-octanoyl-L-lysine <=> Enzyme N6-(dihydrolipoyl)lysine. [Lipoyl-carrier protein E2]-N6-octanoyl-L-lysine + [Fe-S] cluster scaffold protein carrying a [4Fe-4S]2+ cluster + 2 S-Adenosyl-L-methionine + 2 Reduced [2Fe-2S] ferredoxin + 8 H+ <=> Enzyme N6-(dihydrolipoyl)lysine + [Fe-S] cluster scaffold protein + 2 Hydrogen sulfide + 4 Fe2+ + 2 L-Methionine + 2 5'-Deoxyadenosine + 2 Oxidized [2Fe-2S] ferredoxin (R12423, EC 2.8.1.8). Catalysed by lipoyl synthase: NI26_09745.
3. From the substrate of step 1: Octanoyl-[acp] <=> [Glycine cleavage system H]-N6-octanoyl-L-lysine. Reaction R12428. No gene is listed for this step.
4. [Glycine cleavage system H]-N6-octanoyl-L-lysine <=> Dihydrolipoylprotein. [Glycine cleavage system H]-N6-octanoyl-L-lysine + [Fe-S] cluster scaffold protein carrying a [4Fe-4S]2+ cluster + 2 S-Adenosyl-L-methionine + 2 Reduced [2Fe-2S] ferredoxin + 8 H+ <=> Dihydrolipoylprotein + [Fe-S] cluster scaffold protein + 2 Hydrogen sulfide + 4 Fe2+ + 2 L-Methionine + 2 5'-Deoxyadenosine + 2 Oxidized [2Fe-2S] ferredoxin (R12424, EC 2.8.1.8). Catalysed by lipoyl synthase: NI26_09745.

Guanine ribonucleotide degradation, GMP => Urate (module M00959, partly present):
1. GMP <=> Guanosine. GMP + H2O <=> Guanosine + Orthophosphate (R01227, EC 3.1.3.5). Catalysed by 5'-nucleotidase: NI26_02490.
2. Guanosine <=> Guanine. Guanosine + Orthophosphate <=> Guanine + alpha-D-Ribose 1-phosphate (R02147, EC 2.4.2.1). Catalysed by purine-nucleoside phosphorylase: NI26_10475.
3. Guanine <=> Xanthine. Reaction R01676. No gene is listed for this step.
4. Xanthine <=> Urate. Reaction R02103 or R02107. No gene is listed for this step.

GDP-DDmanHep biosynthesis, sedoheptulose-7P => GDP-DDmanHep (module M01028, partly present):
1. Sedoheptulose 7-phosphate <=> D-glycero-alpha-D-manno-Heptose 7-phosphate (R09769, EC 5.3.1.28). Catalysed by D-sedoheptulose 7-phosphate isomerase: NI26_07920.
2. D-glycero-alpha-D-manno-Heptose 7-phosphate <=> D-glycero-alpha-D-manno-Heptose 1,7-bisphosphate. Reaction R09770. No gene is listed for this step.
3. D-glycero-alpha-D-manno-Heptose 1,7-bisphosphate <=> D-glycero-alpha-D-manno-Heptose 1-phosphate. D-glycero-alpha-D-manno-Heptose 1,7-bisphosphate + H2O <=> D-glycero-alpha-D-manno-Heptose 1-phosphate + Orthophosphate (R09771, EC 3.1.3.83). Catalysed by D-glycero-D-manno-heptose 1,7-bisphosphate phosphatase: NI26_07940.
4. D-glycero-alpha-D-manno-Heptose 1-phosphate <=> GDP-D-glycero-alpha-D-manno-heptose. Reaction R09772. No gene is listed for this step.

Further reactions:
- Acetyl-[acyl-carrier protein] + Malonyl-[acyl-carrier protein] <=> Acetoacetyl-[acp]. Acetyl-[acyl-carrier protein] + Malonyl-[acyl-carrier protein] <=> Acetoacetyl-[acp] + CO2 + Acyl-carrier protein (R04355, EC 2.3.1.179). Catalysed by 3-oxoacyl-[acyl-carrier-protein] synthase II: NI26_06820.
- Acetoacetyl-[acp] <=> (3R)-3-Hydroxybutanoyl-[acyl-carrier protein]. (3R)-3-Hydroxybutanoyl-[acyl-carrier protein] + NADP+ <=> Acetoacetyl-[acp] + NADPH + H+ (R04533, EC 1.1.1.100). Catalysed by 3-oxoacyl-[acyl-carrier protein] reductase: NI26_02775, NI26_05820, NI26_13520.
- Butyryl-[acp] + Malonyl-[acyl-carrier protein] <=> 3-Oxohexanoyl-[acp]. Butyryl-[acp] + Malonyl-[acyl-carrier protein] <=> 3-Oxohexanoyl-[acp] + CO2 + Acyl-carrier protein (R04952, EC 2.3.1.179). Catalysed by 3-oxoacyl-[acyl-carrier-protein] synthase II: NI26_06820.
- 3-Oxohexanoyl-[acp] <=> (3R)-3-Hydroxyhexanoyl-[acyl-carrier protein]. (3R)-3-Hydroxyhexanoyl-[acyl-carrier protein] + NADP+ <=> 3-Oxohexanoyl-[acp] + NADPH + H+ (R04953, EC 1.1.1.100). Catalysed by 3-oxoacyl-[acyl-carrier protein] reductase: NI26_02775, NI26_05820, NI26_13520.
- Hexanoyl-[acp] + Malonyl-[acyl-carrier protein] <=> 3-Oxooctanoyl-[acp]. Hexanoyl-[acp] + Malonyl-[acyl-carrier protein] <=> 3-Oxooctanoyl-[acp] + CO2 + Acyl-carrier protein (R04957, EC 2.3.1.179). Catalysed by 3-oxoacyl-[acyl-carrier-protein] synthase II: NI26_06820.
- 3-Oxooctanoyl-[acp] <=> (3R)-3-Hydroxyoctanoyl-[acyl-carrier protein]. (3R)-3-Hydroxyoctanoyl-[acyl-carrier protein] + NADP+ <=> 3-Oxooctanoyl-[acp] + NADPH + H+ (R04536, EC 1.1.1.100). Catalysed by 3-oxoacyl-[acyl-carrier protein] reductase: NI26_02775, NI26_05820, NI26_13520.
- Octanoyl-[acp] + Malonyl-[acyl-carrier protein] <=> 3-Oxodecanoyl-[acp]. Octanoyl-[acp] + Malonyl-[acyl-carrier protein] <=> 3-Oxodecanoyl-[acp] + CO2 + Acyl-carrier protein (R04960, EC 2.3.1.179). Catalysed by 3-oxoacyl-[acyl-carrier-protein] synthase II: NI26_06820.
- 3-Oxodecanoyl-[acp] <=> (3R)-3-Hydroxydecanoyl-[acyl-carrier protein]. (3R)-3-Hydroxydecanoyl-[acyl-carrier protein] + NADP+ <=> 3-Oxodecanoyl-[acp] + NADPH (R04534, EC 1.1.1.100). Catalysed by 3-oxoacyl-[acyl-carrier protein] reductase: NI26_02775, NI26_05820, NI26_13520.
- Decanoyl-[acp] + Malonyl-[acyl-carrier protein] <=> 3-Oxododecanoyl-[acp]. Decanoyl-[acp] + Malonyl-[acyl-carrier protein] <=> 3-Oxododecanoyl-[acp] + CO2 + Acyl-carrier protein (R04963, EC 2.3.1.179). Catalysed by 3-oxoacyl-[acyl-carrier-protein] synthase II: NI26_06820.
- 3-Oxododecanoyl-[acp] <=> (3R)-3-Hydroxydodecanoyl-[acyl-carrier protein]. (3R)-3-Hydroxydodecanoyl-[acyl-carrier protein] + NADP+ <=> 3-Oxododecanoyl-[acp] + NADPH + H+ (R04964, EC 1.1.1.100). Catalysed by 3-oxoacyl-[acyl-carrier protein] reductase: NI26_02775, NI26_05820, NI26_13520.
- Dodecanoyl-[acyl-carrier protein] + Malonyl-[acyl-carrier protein] <=> 3-Oxotetradecanoyl-[acp]. Dodecanoyl-[acyl-carrier protein] + Malonyl-[acyl-carrier protein] <=> 3-Oxotetradecanoyl-[acp] + CO2 + Acyl-carrier protein (R04726, EC 2.3.1.179). Catalysed by 3-oxoacyl-[acyl-carrier-protein] synthase II: NI26_06820.
- 3-Oxotetradecanoyl-[acp] <=> (3R)-3-Hydroxytetradecanoyl-[acyl-carrier protein]. (3R)-3-Hydroxytetradecanoyl-[acyl-carrier protein] + NADP+ <=> 3-Oxotetradecanoyl-[acp] + NADPH + H+ (R04566, EC 1.1.1.100). Catalysed by 3-oxoacyl-[acyl-carrier protein] reductase: NI26_02775, NI26_05820, NI26_13520.
- Tetradecanoyl-[acp] + Malonyl-[acyl-carrier protein] <=> 3-Oxohexadecanoyl-[acp]. Tetradecanoyl-[acp] + Malonyl-[acyl-carrier protein] <=> 3-Oxohexadecanoyl-[acp] + CO2 + Acyl-carrier protein (R04968, EC 2.3.1.179). Catalysed by 3-oxoacyl-[acyl-carrier-protein] synthase II: NI26_06820.
- 3-Oxohexadecanoyl-[acp] <=> (3R)-3-Hydroxypalmitoyl-[acyl-carrier protein]. (3R)-3-Hydroxypalmitoyl-[acyl-carrier protein] + NADP+ <=> 3-Oxohexadecanoyl-[acp] + NADPH + H+ (R04543, EC 1.1.1.100). Catalysed by 3-oxoacyl-[acyl-carrier protein] reductase: NI26_02775, NI26_05820, NI26_13520.
- Propenoyl-CoA <=> Propanoyl-CoA. Propanoyl-CoA + NADP+ <=> Propenoyl-CoA + NADPH + H+ (R00919, EC 1.3.1.-). Catalysed by acrylyl-CoA reductase (NADPH): NI26_00530.
- Propanoyl-CoA <=> (S)-Methylmalonyl-CoA. ATP + Propanoyl-CoA + HCO3- <=> ADP + Orthophosphate + (S)-Methylmalonyl-CoA (R01859, EC 6.4.1.3). Catalysed by propionyl-CoA/long-chain acyl-CoA carboxylase carboxyl transferase subunit: NI26_10425.
- Catechol <=> 2-Hydroxymuconate semialdehyde. Catechol + Oxygen <=> 2-Hydroxymuconate semialdehyde (R00816, EC 1.13.11.2). Catalysed by catechol 2,3-dioxygenase: NI26_02770.
- 2-Hydroxymuconate <=> gamma-Oxalocrotonate (R03966, EC 5.3.2.6). Catalysed by 4-oxalocrotonate tautomerase: NI26_13510.
- 4-Methylcatechol <=> 2-Hydroxy-5-methyl-cis,cis-muconic semialdehyde. 4-Methylcatechol + Oxygen <=> 2-Hydroxy-5-methyl-cis,cis-muconic semialdehyde (R05295, EC 1.13.11.2). Catalysed by catechol 2,3-dioxygenase: NI26_02770.
- 2-Hydroxy-5-methyl-cis,cis-muconate <=> 2-Oxo-5-methyl-cis-muconate (R05389, EC 5.3.2.6). Catalysed by 4-oxalocrotonate tautomerase: NI26_13510.
- OPC8-CoA <=> trans-2-Enoyl-OPC8-CoA. OPC8-CoA + FAD <=> trans-2-Enoyl-OPC8-CoA + FADH2 (R07888, EC 1.3.3.6). Catalysed by acyl-CoA oxidase: NI26_07765.
- 3-Oxo-OPC8-CoA <=> OPC6-CoA. OPC6-CoA + Acetyl-CoA <=> CoA + 3-Oxo-OPC8-CoA (R07891, EC 2.3.1.16). Catalysed by acetyl-CoA acyltransferase: NI26_07290.
- OPC6-CoA <=> trans-2-Enoyl-OPC6-CoA. OPC6-CoA + FAD <=> trans-2-Enoyl-OPC6-CoA + FADH2 (R07892, EC 1.3.3.6). Catalysed by acyl-CoA oxidase: NI26_07765.
- 3-Oxo-OPC6-CoA <=> OPC4-CoA. OPC4-CoA + Acetyl-CoA <=> CoA + 3-Oxo-OPC6-CoA (R07895, EC 2.3.1.16). Catalysed by acetyl-CoA acyltransferase: NI26_07290.
- OPC4-CoA <=> trans-2-Enoyl-OPC4-CoA. OPC4-CoA + FAD <=> trans-2-Enoyl-OPC4-CoA + FADH2 (R07896, EC 1.3.3.6). Catalysed by acyl-CoA oxidase: NI26_07765.
- 3-Oxo-OPC4-CoA <=> (+)-7-Isojasmonic acid CoA. (+)-7-Isojasmonic acid CoA + Acetyl-CoA <=> CoA + 3-Oxo-OPC4-CoA (R07899, EC 2.3.1.16). Catalysed by acetyl-CoA acyltransferase: NI26_07290.
- 2-Oxoglutarate <=> L-Glutamate. L-Glutamate + NADP+ + H2O <=> 2-Oxoglutarate + Ammonia + NADPH + H+ (R00248, EC 1.4.1.13). Catalysed by glutamate synthase (NADPH) large chain: NI26_08665, NI26_12875; glutamate synthase (NADPH) small chain: gltD (NI26_08660).
- 5'-Methylthioadenosine <=> 5-Methylthio-D-ribose. 5'-Methylthioadenosine + H2O <=> Adenine + 5-Methylthio-D-ribose (R01401, EC 3.2.2.9). Catalysed by adenosylhomocysteine nucleosidase: NI26_03350.
